Cardiolipin Biosynthesis CL(8:0/i-12:0/16:0/21:0) (PW583252)

Organism: Bos taurus
Category: Metabolic
Propagated by homology from PW380097

Summary:
Cardiolipin (CL) is an important component of the inner mitochondrial membrane where it constitutes about 20% of the total lipid composition. It is essential for the optimal function of numerous enzymes that are involved in mitochondrial energy metabolism (Wikipedia). Cardiolipin biosynthesis occurs mainly in the mitochondria, but there also exists an alternative synthesis route for CDP-diacylglycerol that takes place in the endoplasmic reticulum. This second route may supplement this pathway. All membrane-localized enzymes are coloured dark green in the image. First, dihydroxyacetone phosphate (or glycerone phosphate) from glycolysis is used by the cytosolic enzyme glycerol-3-phosphate dehydrogenase [NAD(+)] to synthesize sn-glycerol 3-phosphate. Second, the mitochondrial outer membrane enzyme glycerol-3-phosphate acyltransferase esterifies an acyl-group to the sn-1 position of sn-glycerol 3-phosphate to form 1-acyl-sn-glycerol 3-phosphate (lysophosphatidic acid or LPA). Third, the enzyme 1-acyl-sn-glycerol-3-phosphate acyltransferase converts LPA into phosphatidic acid (PA or 1,2-diacyl-sn-glycerol 3-phosphate) by esterifying an acyl-group to the sn-2 position of the glycerol backbone. PA is then transferred to the inner mitochondrial membrane to continue cardiolipin synthesis. Fourth, magnesium-dependent phosphatidate cytidylyltransferase catalyzes the conversion of PA into CDP-diacylglycerol. Fifth, CDP-diacylglycerol--glycerol-3-phosphate 3-phosphatidyltransferase synthesizes phosphatidylglycerophosphate (PGP). Sixth, phosphatidylglycerophosphatase and protein-tyrosine phosphatase dephosphorylates PGP to form phosphatidylglycerol (PG). Last, cardiolipin synthase catalyzes the synthesis of cardiolipin by transferring a phosphatidyl group from a second CDP-diacylglycerol to PG. It requires a divalent metal cation cofactor.

Proteins:
Glycerol-3-phosphate dehydrogenase [NAD(+)], cytoplasmic (GPD1, Q5EA88); Glycerol-3-phosphate dehydrogenase [NAD(+)], cytoplasmic (GPD1, Q2HJE6); Phosphatidate cytidylyltransferase 2 (CDS2, A0JNC1); CDP-diacylglycerol--glycerol-3-phosphate 3-phosphatidyltransferase, mitochondrial (PGS1, Q2KJ28); Glycerol-3-phosphate acyltransferase; 1-Acyl-sn-glycerol-3-phosphate acyltransferase epsilon; Phosphatidylglycerophosphatase and protein-tyrosine phosphatase 1; Cardiolipin synthase

Genes in the diagram:
GPAM, AGPAT4, PTPMT1, CRLS1

Metabolites:
Coenzyme A; Cytidine monophosphate; Cytidine triphosphate; Dihydroxyacetone phosphate; Glycerol 3-phosphate; Hydrogen Ion; Isododecanoyl-CoA; LysoPA(8:0/0:0); NAD; NADH; Octanoyl-CoA; PA(8:0/i-12:0); PG(16:0/16:0); Phosphate; Pyrophosphate; Water

Reactions among these elements:
1. Dihydroxyacetone phosphate + NADH => Glycerol 3-phosphate + NAD; enzyme: Glycerol-3-phosphate dehydrogenase [NAD(+)], cytoplasmic (GPD1)
2. Octanoyl-CoA + Glycerol 3-phosphate => Coenzyme A + LysoPA(8:0/0:0); enzyme: Glycerol-3-phosphate acyltransferase (GNPAT)
3. LysoPA(8:0/0:0) + Isododecanoyl-CoA => Coenzyme A + PA(8:0/i-12:0); enzyme: 1-Acyl-sn-glycerol-3-phosphate acyltransferase epsilon